Pathway: DNA replication - Bacillus cereus ATCC 10987
KEGG pathway bca03030
Organism: Bacillus cereus ATCC 10987 (Prokaryotes > Bacteria > Bacilli > Bacillus)
Derived from the reference map by orthology, which does not show that the pathway is active here.
Class: Genetic Information Processing > Replication and repair

A complex network of interacting proteins and enzymes is required for DNA replication. Generally, DNA replication follows a multistep enzymatic pathway. At the DNA replication fork, a DNA helicase (DnaB or MCM complex) precedes the DNA synthetic machinery and unwinds the duplex parental DNA in cooperation with the SSB or RPA. On the leading strand, replication occurs continuously in a 5 to 3 direction, whereas on the lagging strand, DNA replication occurs discontinuously by synthesis and joining of short Okazaki fragments. In prokaryotes, the leading strand replication apparatus consists of a DNA polymerase (pol III core), a sliding clamp (beta), and a clamp loader (gamma delta complex). The DNA primase (DnaG) is needed to form RNA primers. Normally, during replication of the lagging-strand DNA template, an RNA primer is removed either by an RNase H or by the 5 to 3 exonuclease activity of DNA pol I, and the DNA ligase joins the Okazaki fragments. In eukaryotes, three DNA polymerases (alpha, delta, and epsilon) have been identified. DNA primase forms a permanent complex with DNA polymerase alpha. PCNA and RFC function as a clamp and a clamp loader. FEN 1 and RNase H1 remove the RNA from the Okazaki fragments and DNA ligase I joins the DNA.

Genes
BCE_3631: DNA polymerase III, epsilon subunit, putative [K02342; EC 2.7.7.7]
dnaE (BCE_4735): DNA polymerase III, alpha subunit [K02337; EC 2.7.7.7]
BCE_3859: DNA polymerase III, alpha subunit, Gram-positive type [K03763; EC 2.7.7.7]
BCE_3856: DNA polymerase III, alpha subunit, Gram-positive type [K03763; EC 2.7.7.7]
dnaX (BCE_0020): DNA polymerase III, gamma and tau subunits [K02343; EC 2.7.7.7]
holB (BCE_0029): DNA polymerase III, delta prime subunit [K02341; EC 2.7.7.7]
BCE_4404: conserved hypothetical protein [K02340; EC 2.7.7.7]
dnaN (BCE_2720): DNA polymerase III, beta subunit [K02338; EC 2.7.7.7]
dnaN (BCE_0002): DNA polymerase III, beta subunit [K02338; EC 2.7.7.7]
dnaN (BCE_A0091): DNA polymerase III, beta subunit [K02338; EC 2.7.7.7]
BCE_1028: replicative DNA helicase, putative [K02314; EC 5.6.2.3]
BCE_5618: replicative DNA helicase [K02314; EC 5.6.2.3]
dnaG (BCE_4374): DNA primase [K02316; EC 2.7.7.101]
ssb (BCE_2228): single-stranded DNA-binding protein [K03111]
ssb (BCE_5624): single-stranded DNA-binding protein [K03111]
rnhA (BCE_1714): RNase H [K03469; EC 3.1.26.4]
BCE_1717: conserved domain protein [K03469; EC 3.1.26.4]
rnhB (BCE_3879): ribonuclease HII [K03470; EC 3.1.26.4]
rnh (BCE_4682): ribonuclease HIII [K03471; EC 3.1.26.4]
polA (BCE_4718): DNA polymerase I [K02335; EC 2.7.7.7]
ligA (BCE_0335): DNA ligase, NAD-dependent [K01972; EC 6.5.1.2]
